Microbial metabolism in diverse environments - Methanobacterium paludis (part 2 of 2)
KEGG pathway mew01120
Organism: Methanobacterium paludis (Prokaryotes > Archaea > Methanobacteriota > Methanobacterium)
Genes are placed on KEGG's reference pathway by orthology. The organism may not use every step.

## Reductive citrate cycle (Arnon-Buchanan cycle) (module M00173, partly present)
(5) (S)-Malate <=> Fumarate. Reaction R01082 (MSWAN_1911, MSWAN_1964, MSWAN_1500, MSWAN_2026, MSWAN_2386), as in step 4 of module M00620.
(6) Fumarate <=> Succinate. Quinone + Succinate <=> Hydroquinone + Fumarate (R02164, EC 1.3.5.1). Catalysed by succinate dehydrogenase flavoprotein subunit: MSWAN_2385.
(7) Succinate <=> Succinyl-CoA. Reaction R00405 (MSWAN_1730, MSWAN_0223), as in step 6 of module M00620.
(8) Succinyl-CoA <=> 2-Oxoglutarate. Reaction R01197 (MSWAN_0190, MSWAN_0220, MSWAN_0191, MSWAN_0221, MSWAN_0219, MSWAN_0222), as in step 7 of module M00620.
(9) 2-Oxoglutarate <=> Isocitrate. Reaction R00267. No gene is listed for this step.
(10) Isocitrate <=> cis-Aconitate. Reaction R01900. No gene is listed for this step.
(11) cis-Aconitate <=> Citrate. Reaction R01325. No gene is listed for this step.
(12) Citrate <=> (3S)-Citryl-CoA. Reaction R01322. No gene is listed for this step.
(13) (3S)-Citryl-CoA <=> Oxaloacetate + Acetyl-CoA. Reaction R00354. No gene is listed for this step.

## Coenzyme F430 biosynthesis, sirohydrochlorin => coenzyme F430 (module M00836, partly present)
(1) Sirohydrochlorin <=> Nickel-sirohydrochlorin. Sirohydrochlorin + Nickel(2+) <=> Nickel-sirohydrochlorin + 2 H+ (R11626, EC 4.99.1.11). Catalysed by sirohydrochlorin cobalto/nickelchelatase: MSWAN_2302.
(2) Nickel-sirohydrochlorin <=> Nickel-sirohydrochlorin a,c-diamide. Reaction R11627. No gene is listed for this step.
(3) Nickel-sirohydrochlorin a,c-diamide <=> 15,17(3)-Seco-F430-17(3)-acid. ATP + Nickel-sirohydrochlorin a,c-diamide + 3 Reduced acceptor + H2O <=> ADP + Orthophosphate + 15,17(3)-Seco-F430-17(3)-acid + 3 Acceptor (R11628, EC 6.3.3.7). Catalysed by Ni-sirohydrochlorin a,c-diamide reductive cyclase subunit CfbC: MSWAN_0543; Ni-sirohydrochlorin a,c-diamide reductive cyclase subunit CfbD: MSWAN_0064.
(4) 15,17(3)-Seco-F430-17(3)-acid <=> Coenzyme F430. 15,17(3)-Seco-F430-17(3)-acid + ATP <=> Coenzyme F430 + ADP + Orthophosphate (R11629, EC 6.4.1.9). Catalysed by coenzyme F430 synthetase: MSWAN_0316.

## Further reactions
- Acetoacetyl-CoA <=> Acetyl-CoA. 2 Acetyl-CoA <=> CoA + Acetoacetyl-CoA (R00238, EC 2.3.1.9). Catalysed by acetyl-CoA C-acetyltransferase: MSWAN_0895.
- 2-Hydroxymuconate <=> gamma-Oxalocrotonate (R03966, EC 5.3.2.6). Catalysed by 4-oxalocrotonate tautomerase: MSWAN_1179, MSWAN_1242.
- 2-Hydroxy-5-methyl-cis,cis-muconate <=> 2-Oxo-5-methyl-cis-muconate (R05389, EC 5.3.2.6). Catalysed by 4-oxalocrotonate tautomerase: MSWAN_1179, MSWAN_1242.
- 3-Phospho-D-glycerate <=> 3-Phospho-D-glyceroyl phosphate. ATP + 3-Phospho-D-glycerate <=> ADP + 3-Phospho-D-glyceroyl phosphate (R01512, EC 2.7.2.3). Catalysed by phosphoglycerate kinase: MSWAN_0228.
- 3-Phospho-D-glyceroyl phosphate <=> D-Glyceraldehyde 3-phosphate. D-Glyceraldehyde 3-phosphate + Orthophosphate + NAD+ <=> 3-Phospho-D-glyceroyl phosphate + NADH + H+ (R01061, EC 1.2.1.59). Catalysed by glyceraldehyde-3-phosphate dehydrogenase (NAD(P)+) (phosphorylating): MSWAN_0266.
- 3-Phospho-D-glyceroyl phosphate <=> D-Glyceraldehyde 3-phosphate. D-Glyceraldehyde 3-phosphate + Orthophosphate + NADP+ <=> 3-Phospho-D-glyceroyl phosphate + NADPH + H+ (R01063, EC 1.2.1.59). Catalysed by glyceraldehyde-3-phosphate dehydrogenase (NAD(P)+) (phosphorylating): MSWAN_0266.
- D-Glyceraldehyde 3-phosphate <=> Glycerone phosphate (R01015, EC 5.3.1.1). Catalysed by triosephosphate isomerase (TIM): MSWAN_0227.
- D-Glyceraldehyde 3-phosphate + Glycerone phosphate <=> D-Fructose 1,6-bisphosphate. D-Fructose 1,6-bisphosphate <=> Glycerone phosphate + D-Glyceraldehyde 3-phosphate (R01068, EC 4.1.2.13). Catalysed by fructose 1,6-bisphosphate aldolase/phosphatase: MSWAN_1783; fructose-bisphosphate aldolase / 2-amino-3,7-dideoxy-D-threo-hept-6-ulosonate synthase: MSWAN_0907.
- D-Fructose 1,6-bisphosphate <=> D-Fructose 6-phosphate. D-Fructose 1,6-bisphosphate + H2O <=> D-Fructose 6-phosphate + Orthophosphate (R00762, EC 3.1.3.11). Catalysed by fructose 1,6-bisphosphate aldolase/phosphatase: MSWAN_1783.
- Glycine <=> L-Serine. 5,10-Methylenetetrahydrofolate + Glycine + H2O <=> Tetrahydrofolate + L-Serine (R00945, EC 2.1.2.1). Catalysed by glycine hydroxymethyltransferase: MSWAN_2322.
- 2-Phospho-D-glycerate <=> Phosphoenolpyruvate. 2-Phospho-D-glycerate <=> Phosphoenolpyruvate + H2O (R00658, EC 4.2.1.11). Catalysed by enolase 1/2/3: MSWAN_1431.
- Phenylacetic acid <=> Phenylacetyl-CoA. ATP + Phenylacetic acid + CoA <=> AMP + Diphosphate + Phenylacetyl-CoA (R02539, EC 6.2.1.30). Catalysed by phenylacetate-CoA ligase: MSWAN_1228, MSWAN_1605.
- Acetyl-CoA + Tetrahydrofolate <=> CO + 5-Methyltetrahydrofolate. Tetrahydrofolate + Acetyl-CoA <=> 5-Methyltetrahydrofolate + CoA + CO (R10243, EC 2.1.1.258, 2.3.1.169). Catalysed by acetyl-CoA decarbonylase/synthase, CODH/ACS complex subunit delta: MSWAN_1930; acetyl-CoA decarbonylase/synthase, CODH/ACS complex subunit gamma: MSWAN_1929.
- L-Aspartate <=> 4-Phospho-L-aspartate. ATP + L-Aspartate <=> ADP + 4-Phospho-L-aspartate (R00480, EC 2.7.2.4). Catalysed by aspartate kinase: MSWAN_0727.
- 4-Phospho-L-aspartate <=> L-Aspartate 4-semialdehyde. L-Aspartate 4-semialdehyde + Orthophosphate + NADP+ <=> 4-Phospho-L-aspartate + NADPH + H+ (R02291, EC 1.2.1.11). Catalysed by aspartate-semialdehyde dehydrogenase: MSWAN_0731.
- Methanol <=> 2-(Methylthio)ethanesulfonate. Methanol + Coenzyme M <=> 2-(Methylthio)ethanesulfonate + H2O (R09098, EC 2.1.1.246, 2.1.1.90). Catalysed by methanol---5-hydroxybenzimidazolylcobamide Co-methyltransferase: MSWAN_1082; [methyl-Co(III) methanol/glycine betaine-specific corrinoid protein]:coenzyme M methyltransferase: MSWAN_1084; methanol corrinoid protein: MSWAN_1081.
- Acetate <=> Acetyl-CoA. ATP + Acetate + CoA <=> ADP + Acetyl-CoA + Orthophosphate (R00229, EC 6.2.1.13). Catalysed by acetate---CoA ligase (ADP-forming): MSWAN_0350.
- Acetylene <=> Ethylene. Acetylene + Reduced ferredoxin + 2 H+ + ATP + H2O <=> Ethylene + Oxidized ferredoxin + ADP + Orthophosphate (R05496, EC 1.18.6.1). Catalysed by nitrogenase molybdenum-iron protein alpha chain: MSWAN_1018, MSWAN_2011; nitrogenase iron protein NifH: MSWAN_1020, MSWAN_2014; nitrogenase molybdenum-iron protein beta chain: MSWAN_1019, MSWAN_2010.
- Phosphoenolpyruvate <=> Enolpyruvoyl-2-diphospho-5'-guanosine. Phosphoenolpyruvate + GTP <=> Enolpyruvoyl-2-diphospho-5'-guanosine + Diphosphate (R12646, EC 2.7.7.105). Catalysed by 2-phospho-L-lactate/phosphoenolpyruvate guanylyltransferase: MSWAN_1224.
- Enolpyruvoyl-2-diphospho-5'-guanosine + 7,8-Didemethyl-8-hydroxy-5-deazariboflavin <=> Dehydro coenzyme F420-0. Enolpyruvoyl-2-diphospho-5'-guanosine + 7,8-Didemethyl-8-hydroxy-5-deazariboflavin <=> GMP + Dehydro coenzyme F420-0 (R12648, EC 2.7.8.28). Catalysed by LPPG:FO 2-phospho-L-lactate transferase: MSWAN_0206.
- Pyruvate <=> Acetyl-CoA. Pyruvate + CoA + NAD+ <=> Acetyl-CoA + CO2 + NADH + H+ (R00209, EC 1.2.1.104). Catalysed by dihydrolipoyl dehydrogenase: MSWAN_0587.
- 2-Oxoglutarate <=> Succinyl-CoA. 2-Oxoglutarate + CoA + NAD+ <=> Succinyl-CoA + CO2 + NADH + H+ (R08549, EC 1.2.1.105). Catalysed by dihydrolipoyl dehydrogenase: MSWAN_0587.
- L-Glutamate <=> 4-Aminobutanoate. L-Glutamate <=> 4-Aminobutanoate + CO2 (R00261, EC 4.1.1.15). Catalysed by glutamate decarboxylase: MSWAN_0168.
- L-Glutamate <=> L-Glutamyl-tRNA(Glu). tRNA(Glu) + L-Glutamate + ATP <=> L-Glutamyl-tRNA(Glu) + Diphosphate + AMP (R05578, EC 6.1.1.17). Catalysed by glutamyl-tRNA synthetase: MSWAN_1422.
- L-Glutamyl-tRNA(Glu) <=> (S)-4-Amino-5-oxopentanoate. L-Glutamyl-tRNA(Glu) + NADPH + H+ <=> (S)-4-Amino-5-oxopentanoate + tRNA(Glu) + NADP+ (R04109, EC 1.2.1.70). Catalysed by glutamyl-tRNA reductase: MSWAN_0200.
- (S)-4-Amino-5-oxopentanoate <=> 5-Aminolevulinate. 5-Aminolevulinate <=> (S)-4-Amino-5-oxopentanoate (R02272, EC 5.4.3.8). Catalysed by glutamate-1-semialdehyde 2,1-aminomutase: MSWAN_0480.
- 5-Aminolevulinate <=> Porphobilinogen. 2 5-Aminolevulinate <=> Porphobilinogen + 2 H2O (R00036, EC 4.2.1.24). Catalysed by porphobilinogen synthase: MSWAN_1072.
- Porphobilinogen <=> Hydroxymethylbilane. 4 Porphobilinogen + H2O <=> Hydroxymethylbilane + 4 Ammonia (R00084, EC 2.5.1.61). Catalysed by hydroxymethylbilane synthase: MSWAN_0317.
- Hydroxymethylbilane <=> Uroporphyrinogen III. Hydroxymethylbilane <=> Uroporphyrinogen III + H2O (R03165, EC 4.2.1.75). Catalysed by uroporphyrinogen-III synthase: MSWAN_0493.
- Uroporphyrinogen III <=> Precorrin 2. 2 S-Adenosyl-L-methionine + Uroporphyrinogen III <=> 2 S-Adenosyl-L-homocysteine + Precorrin 2 (R03194, EC 2.1.1.107). Catalysed by uroporphyrin-III C-methyltransferase: MSWAN_0494.
- 3-Phospho-D-glycerate <=> 3-Phosphonooxypyruvate. 3-Phospho-D-glycerate + NAD+ <=> 3-Phosphonooxypyruvate + NADH + H+ (R01513, EC 1.1.1.95). Catalysed by D-3-phosphoglycerate dehydrogenase / 2-oxoglutarate reductase: MSWAN_1957.
- D-Ribose 5-phosphate <=> 5-Phospho-alpha-D-ribose 1-diphosphate. ATP + D-Ribose 5-phosphate <=> AMP + 5-Phospho-alpha-D-ribose 1-diphosphate (R01049, EC 2.7.6.1). Catalysed by ribose-phosphate pyrophosphokinase: MSWAN_0443.
- L-Serine <=> O-Acetyl-L-serine. L-Serine + Acetyl-CoA <=> O-Acetyl-L-serine + CoA (R00586, EC 2.3.1.30). Catalysed by serine O-acetyltransferase: MSWAN_1022, MSWAN_1344.
- Hydrogen sulfide + O-Acetyl-L-serine <=> Acetate + L-Cysteine. O-Acetyl-L-serine + Hydrogen sulfide <=> L-Cysteine + Acetate (R00897, EC 2.5.1.47). Catalysed by cysteine synthase: MSWAN_1021.
- L-Serine <=> 5,10-Methylenetetrahydromethanopterin. L-Serine + 5,6,7,8-Tetrahydromethanopterin <=> 5,10-Methylenetetrahydromethanopterin + Glycine + H2O (R09099, EC 2.1.2.1). Catalysed by glycine hydroxymethyltransferase: MSWAN_2322.
- 2-Phospho-D-glycerate <=> 3-Phospho-D-glycerate (R01518, EC 5.4.2.12). Catalysed by 2,3-bisphosphoglycerate-independent phosphoglycerate mutase: MSWAN_0360, MSWAN_1028.
- 4-Hydroxybenzoate <=> Phenol. 4-Hydroxybenzoate <=> Phenol + CO2 (R01238, EC 4.1.1.61). Catalysed by flavin prenyltransferase: MSWAN_1256.
- Formate <=> CO2. Formate + Coenzyme F420 <=> CO2 + Reduced coenzyme F420 (R10797, EC 1.17.98.3). Catalysed by formate dehydrogenase (coenzyme F420) beta subunit: MSWAN_0113, MSWAN_0115; formate dehydrogenase (coenzyme F420) alpha subunit: MSWAN_0116.
- Formylmethanofuran <=> Formate. Formylmethanofuran + H2O <=> Formate + Methanofuran (R08060, EC 1.2.7.12). Catalysed by formylmethanofuran dehydrogenase subunit A: MSWAN_0127; formylmethanofuran dehydrogenase subunit B: MSWAN_0126; formylmethanofuran dehydrogenase subunit C: MSWAN_0128; formylmethanofuran dehydrogenase subunit D: MSWAN_0125; 4Fe-4S ferredoxin: MSWAN_0122; 4Fe-4S ferredoxin: MSWAN_0051, MSWAN_0123, MSWAN_0150; 4Fe-4S ferredoxin: MSWAN_0124; formylmethanofuran dehydrogenase subunit E: MSWAN_0145.
- Links Coenzyme M + 5-Methyl-H4SPT and 2-(Methylthio)ethanesulfonate + Tetrahydrosarcinapterin. 5-Methyl-H4SPT + Coenzyme M + 2 Sodium cation(side 1) <=> Tetrahydrosarcinapterin + 2-(Methylthio)ethanesulfonate + 2 Sodium cation(side 2) (R12291, EC 7.2.1.4). Catalysed by tetrahydromethanopterin S-methyltransferase subunit A: MSWAN_2051; tetrahydromethanopterin S-methyltransferase subunit B: MSWAN_2052; tetrahydromethanopterin S-methyltransferase subunit C: MSWAN_2053; tetrahydromethanopterin S-methyltransferase subunit D: MSWAN_2054; tetrahydromethanopterin S-methyltransferase subunit E: MSWAN_2055; tetrahydromethanopterin S-methyltransferase subunit F: MSWAN_2050; tetrahydromethanopterin S-methyltransferase subunit G: MSWAN_2049; tetrahydromethanopterin S-methyltransferase subunit H: MSWAN_2048.
- Formaldehyde <=> 5,10-Methylenetetrahydromethanopterin. 5,6,7,8-Tetrahydromethanopterin + Formaldehyde <=> 5,10-Methylenetetrahydromethanopterin + H2O (R08058, EC 4.2.1.147). Catalysed by 5,6,7,8-tetrahydromethanopterin hydro-lyase: MSWAN_2043; bifunctional enzyme Fae/Hps: MSWAN_0017.
- Methylamine <=> N-Methyl-L-glutamate. Methylamine + L-Glutamate <=> Ammonia + N-Methyl-L-glutamate (R01586, EC 2.1.1.21). Catalysed by methylamine---glutamate N-methyltransferase subunit A: MSWAN_1789; methylamine---glutamate N-methyltransferase subunit B: MSWAN_1790; methylamine---glutamate N-methyltransferase subunit C: MSWAN_0602, MSWAN_1792.
- Coenzyme F420 <=> Reduced coenzyme F420. Coenzyme F420 + Hydrogen <=> Reduced coenzyme F420 (R03025, EC 1.12.98.1). Catalysed by coenzyme F420 hydrogenase subunit alpha: MSWAN_2265; coenzyme F420 hydrogenase subunit beta: MSWAN_1791, MSWAN_2262; coenzyme F420 hydrogenase subunit delta: MSWAN_2264; coenzyme F420 hydrogenase subunit gamma: MSWAN_2263.
- L-Aspartate 4-semialdehyde <=> (2S,4S)-4-Hydroxy-2,3,4,5-tetrahydrodipicolinate. L-Aspartate 4-semialdehyde + Pyruvate <=> (2S,4S)-4-Hydroxy-2,3,4,5-tetrahydrodipicolinate + H2O (R10147, EC 4.3.3.7). Catalysed by 4-hydroxy-tetrahydrodipicolinate synthase: MSWAN_0728.
- Ammonia <=> L-Glutamine. ATP + L-Glutamate + Ammonia <=> ADP + Orthophosphate + L-Glutamine (R00253, EC 6.3.1.2). Catalysed by glutamine synthetase: MSWAN_0155.
- Nitrogen <=> Ammonia. 16 ATP + Nitrogen + 8 Reduced ferredoxin + 8 H+ + 16 H2O <=> 16 Orthophosphate + 16 ADP + 8 Oxidized ferredoxin + 2 Ammonia + Hydrogen (R05185, EC 1.18.6.1). Catalysed by nitrogenase molybdenum-iron protein alpha chain: MSWAN_1018, MSWAN_2011; nitrogenase iron protein NifH: MSWAN_1020, MSWAN_2014; nitrogenase molybdenum-iron protein beta chain: MSWAN_1019, MSWAN_2010.
- D-Glucose 1-phosphate <=> UDP-glucose. UTP + D-Glucose 1-phosphate <=> Diphosphate + UDP-glucose (R00289, EC 2.7.7.9). Catalysed by UTP--glucose-1-phosphate uridylyltransferase: MSWAN_0554.
- UDP-glucose <=> UDP-glucuronate. UDP-glucose + H2O + 2 NAD+ <=> UDP-glucuronate + 2 NADH + 2 H+ (R00286, EC 1.1.1.22). Catalysed by UDPglucose 6-dehydrogenase: MSWAN_1588.
- O-Phospho-L-serine <=> L-Serine. O-Phospho-L-serine + H2O <=> L-Serine + Orthophosphate (R00582, EC 3.1.3.3). Catalysed by phosphoserine phosphatase: MSWAN_0564.
- D-Fructose 1-phosphate <=> Glycerone phosphate. D-Fructose 1-phosphate <=> Glycerone phosphate + D-Glyceraldehyde (R02568, EC 4.1.2.13). Catalysed by fructose 1,6-bisphosphate aldolase/phosphatase: MSWAN_1783; fructose-bisphosphate aldolase / 2-amino-3,7-dideoxy-D-threo-hept-6-ulosonate synthase: MSWAN_0907.
- D-Glucose 1-phosphate <=> alpha-D-Glucose 6-phosphate (R00959, EC 5.4.2.2). Catalysed by phosphomannomutase / phosphoglucomutase: MSWAN_0179, MSWAN_1539.
- O-Phospho-L-homoserine <=> L-Threonine. O-Phospho-L-homoserine + H2O <=> L-Threonine + Orthophosphate (R01466, EC 4.2.3.1). Catalysed by threonine synthase: MSWAN_1748.
- L-Homoserine <=> L-Aspartate 4-semialdehyde. L-Homoserine + NAD+ <=> L-Aspartate 4-semialdehyde + NADH + H+ (R01773, EC 1.1.1.3). Catalysed by homoserine dehydrogenase: MSWAN_1027, MSWAN_2141.
- L-Homoserine <=> L-Aspartate 4-semialdehyde. L-Homoserine + NADP+ <=> L-Aspartate 4-semialdehyde + NADPH + H+ (R01775, EC 1.1.1.3). Catalysed by homoserine dehydrogenase: MSWAN_1027, MSWAN_2141.
- L-Homoserine <=> O-Succinyl-L-homoserine. Succinyl-CoA + L-Homoserine <=> CoA + O-Succinyl-L-homoserine (R01777, EC 2.3.1.46). Catalysed by homoserine O-acetyltransferase/O-succinyltransferase: MSWAN_0755, MSWAN_0997.
- (S)-Lactaldehyde <=> (S)-Lactate. (S)-Lactaldehyde + NAD+ + H2O <=> (S)-Lactate + NADH + H+ (R01446, EC 1.2.1.22). Catalysed by lactaldehyde dehydrogenase: MSWAN_1949.
- LL-2,6-Diaminoheptanedioate <=> meso-2,6-Diaminoheptanedioate (R02735, EC 5.1.1.7). Catalysed by diaminopimelate epimerase: MSWAN_2400.
- meso-2,6-Diaminoheptanedioate <=> L-Lysine. meso-2,6-Diaminoheptanedioate <=> L-Lysine + CO2 (R00451, EC 4.1.1.20). Catalysed by diaminopimelate decarboxylase: MSWAN_2399.
- L-Fuculose 1-phosphate <=> (S)-Lactaldehyde + Glycerone phosphate. L-Fuculose 1-phosphate <=> Glycerone phosphate + (S)-Lactaldehyde (R02262, EC 4.1.2.17). Catalysed by L-fuculose-phosphate aldolase: MSWAN_2408.
- 2-Carboxy-2,5-dihydro-5-oxofuran-2-acetate <=> 2-Oxo-2,3-dihydrofuran-5-acetate. 2-Carboxy-2,5-dihydro-5-oxofuran-2-acetate <=> 2-Oxo-2,3-dihydrofuran-5-acetate + CO2 (R03470, EC 4.1.1.44). Catalysed by 4-carboxymuconolactone decarboxylase: MSWAN_0485, MSWAN_1401.
- 2,3,4,5-Tetrahydrodipicolinate <=> (2S,4S)-4-Hydroxy-2,3,4,5-tetrahydrodipicolinate. 2,3,4,5-Tetrahydrodipicolinate + NAD+ + H2O <=> (2S,4S)-4-Hydroxy-2,3,4,5-tetrahydrodipicolinate + NADH + H+ (R04198, EC 1.17.1.8). Catalysed by 4-hydroxy-tetrahydrodipicolinate reductase: MSWAN_0729.
- 2,3,4,5-Tetrahydrodipicolinate <=> (2S,4S)-4-Hydroxy-2,3,4,5-tetrahydrodipicolinate. 2,3,4,5-Tetrahydrodipicolinate + NADP+ + H2O <=> (2S,4S)-4-Hydroxy-2,3,4,5-tetrahydrodipicolinate + NADPH + H+ (R04199, EC 1.17.1.8). Catalysed by 4-hydroxy-tetrahydrodipicolinate reductase: MSWAN_0729.
- N-Succinyl-LL-2,6-diaminoheptanedioate <=> N-Succinyl-2-L-amino-6-oxoheptanedioate. N-Succinyl-LL-2,6-diaminoheptanedioate + 2-Oxoglutarate <=> N-Succinyl-2-L-amino-6-oxoheptanedioate + L-Glutamate (R04475, EC 2.6.1.17). Catalysed by acetylornithine/N-succinyldiaminopimelate aminotransferase: MSWAN_2397.
- 2,4-Diamino-6-nitrotoluene <=> 2,4-Diamino-6-hydroxylaminotoluene (R08034, EC 1.2.7.1). Catalysed by pyruvate ferredoxin oxidoreductase alpha subunit: MSWAN_1907; pyruvate ferredoxin oxidoreductase beta subunit: MSWAN_1908; pyruvate ferredoxin oxidoreductase delta subunit: MSWAN_1906; pyruvate ferredoxin oxidoreductase gamma subunit: MSWAN_1905; anaerobic carbon-monoxide dehydrogenase iron sulfur subunit: MSWAN_1909, MSWAN_1910.

## Other genes on the map
- MSWAN_0203: methyl coenzyme M reductase system, component A2 [K00400]
- MSWAN_1240: Phosphonate-transporting ATPase., Sulfate-transporting ATPase [K00400]
- MSWAN_2426: methyl coenzyme M reductase system, component A2 [K00400]
- MSWAN_2058: methyl-coenzyme M reductase I operon protein C [K03421]
- MSWAN_0801: methyl-coenzyme M reductase operon protein D [K03422]
- MSWAN_2059: methyl-coenzyme M reductase operon protein D [K03422]
- MSWAN_0297: Cupin 2 conserved barrel domain protein [K26933; EC 4.2.99.25]

## Modules complete in this genome
- Coenzyme M biosynthesis (M00358)
- Methanogenesis, methanol => methane (M00356)
- Methanogenesis, acetate => methane (M00357)
- F420 biosynthesis, archaea (M00378)
- Incomplete reductive citrate cycle, acetyl-CoA => oxoglutarate (M00620)
- Acetyl-CoA pathway, CO2 => acetyl-CoA (M00422)
- 2-Oxocarboxylic acid chain extension, 2-oxoglutarate => 2-oxoadipate => 2-oxopimelate => 2-oxosuberate (M00608)
- Methanogenesis, CO2 => methane (M00567)
- Pentose phosphate pathway, archaea, fructose-6P => ribose-5P (M00580)
- Nitrogen fixation, nitrogen => ammonia (M00175)
